ATP-driven transport in an organism or community that the file does not name
Subsystem of GCF_001421905 (apachecolab/GEM-Generation-Pipeline), a genome-scale metabolic model of an organism or community that the file does not name. It holds 11 reactions and 9 genes.
The model file names no subsystems; reactions are grouped by the subsystem or pathway that their identifiers have in BiGG, VMH, KEGG or MetaCyc, so a group may be only a fragment of its pathway.

- L-Arginine [extracellular space] + ATP [cytosol] + H2O [cytosol] → ADP [cytosol] + L-Arginine [cytosol] + H+ [cytosol] + Phosphate [cytosol]. L-arginine transport via ABC system (EC 3.6.3.21), encoded by WP_056137635.1 or WP_056138112.1.
- L-Asparagine [extracellular space] + ATP [cytosol] + H2O [cytosol] → ADP [cytosol] + L-Asparagine [cytosol] + H+ [cytosol] + Phosphate [cytosol]. L-asparagine transport via ABC system, encoded by WP_056137635.1.
- ATP [cytosol] + Glycine [extracellular space] + H2O [cytosol] → ADP [cytosol] + Glycine [cytosol] + H+ [cytosol] + Phosphate [cytosol]. Glycine transport via ABC system, encoded by WP_056137635.1.
- ATP [cytosol] + H2O [cytosol] + L-Lysine [extracellular space] → ADP [cytosol] + H+ [cytosol] + L-Lysine [cytosol] + Phosphate [cytosol]. L-lysine transport via ABC system (EC 3.6.3.21), encoded by WP_056137635.1.
- ATP [cytosol] + H2O [cytosol] + Sodium [extracellular space] → ADP [cytosol] + H+ [cytosol] + Sodium [cytosol] + Phosphate [cytosol]. NAabc, encoded by WP_056141712.1 or WP_229205039.1.
- ATP [cytosol] + H2O [cytosol] + Nitrate [extracellular space] → ADP [cytosol] + H+ [cytosol] + Nitrate [cytosol] + Phosphate [cytosol]. NO3abc, encoded by WP_056137777.1.
- ATP [cytosol] + H2O [cytosol] + L-Phenylalanine [extracellular space] → ADP [cytosol] + H+ [cytosol] + L-Phenylalanine [cytosol] + Phosphate [cytosol]. PHEabc, encoded by WP_056137635.1.
- ATP [cytosol] + H2O [cytosol] + L-Serine [extracellular space] → ADP [cytosol] + H+ [cytosol] + Phosphate [cytosol] + L-Serine [cytosol]. L-serine transport via ABC system, encoded by WP_056137635.1.
- ATP [cytosol] + H2O [cytosol] + L-Threonine [extracellular space] → ADP [cytosol] + H+ [cytosol] + Phosphate [cytosol] + L-Threonine [cytosol]. L-threonine transport via ABC system, encoded by WP_056137635.1 or (WP_056140894.1 and WP_056140901.1 and WP_056142663.1 and WP_200931105.1).
- ATP [cytosol] + H2O [cytosol] + L-Tryptophan [extracellular space] → ADP [cytosol] + H+ [cytosol] + Phosphate [cytosol] + L-Tryptophan [cytosol]. TRPabc, encoded by WP_056137635.1.
- ATP [cytosol] + H2O [cytosol] + L-Tyrosine [extracellular space] → ADP [cytosol] + H+ [cytosol] + Phosphate [cytosol] + L-Tyrosine [cytosol]. TYRabc, encoded by WP_056137635.1.

Genes: WP_056137635.1, WP_056138112.1, WP_056141712.1, WP_229205039.1, WP_056137777.1, WP_056140894.1, WP_056140901.1, WP_056142663.1, WP_200931105.1